L-phenylalanine biosynthesis II in an organism or community that the file does not name
Subsystem of Andres (Talon-Jost/SynCom), a genome-scale metabolic model of an organism or community that the file does not name. It holds 5 reactions and 9 genes.

1. L-arogenate hydro-lyase (decarboxylating; L-phenylalanine-forming), EC 4.2.1.51
   H+ + Pretyrosine → H2O + CO2 + L-Phenylalanine  (cytosol)
   Genes: gnl_DSMZ_unitig_0_quiver_consensus_1670687_1669998 or gnl_DSMZ_unitig_0_quiver_consensus_4976810_4975719

2. Chorismate pyruvatemutase, EC 5.4.99.5
   Chorismate → Prephenate  (cytosol)
   Genes: gnl_DSMZ_unitig_0_quiver_consensus_3318913_3317789 or gnl_DSMZ_unitig_0_quiver_consensus_4908018_4909316 or gnl_DSMZ_unitig_0_quiver_consensus_4976810_4975719

3. prephenate hydro-lyase (decarboxylating; phenylpyruvate-forming), EC 4.2.1.51
   H+ + Prephenate → H2O + CO2 + Phenylpyruvate  (cytosol)
   Genes: gnl_DSMZ_unitig_0_quiver_consensus_1670687_1669998 or gnl_DSMZ_unitig_0_quiver_consensus_4976810_4975719

4. L-arogenate:2-oxoglutarate aminotransferase, EC 2.6.1.57
   Oxaloacetate + Pretyrosine ⇌ L-Aspartate + Prephenate  (cytosol)
   Genes: gnl_DSMZ_unitig_0_quiver_consensus_1770582_1769404 or gnl_DSMZ_unitig_0_quiver_consensus_2192522_2191335 or gnl_DSMZ_unitig_0_quiver_consensus_2870166_2871335 or gnl_DSMZ_unitig_0_quiver_consensus_3909196_3908027

5. L-arogenate:2-oxoglutarate aminotransferase, EC 2.6.1.79
   2-Oxoglutarate + Pretyrosine ⇌ L-Glutamate + Prephenate  (cytosol)
   Genes: gnl_DSMZ_unitig_0_quiver_consensus_2870166_2871335 or gnl_DSMZ_unitig_0_quiver_consensus_3909196_3908027 or gnl_DSMZ_unitig_0_quiver_consensus_5785634_5786785

Genes: gnl_DSMZ_unitig_0_quiver_consensus_1670687_1669998, gnl_DSMZ_unitig_0_quiver_consensus_4976810_4975719, gnl_DSMZ_unitig_0_quiver_consensus_3318913_3317789, gnl_DSMZ_unitig_0_quiver_consensus_4908018_4909316, gnl_DSMZ_unitig_0_quiver_consensus_1770582_1769404, gnl_DSMZ_unitig_0_quiver_consensus_2192522_2191335, gnl_DSMZ_unitig_0_quiver_consensus_2870166_2871335, gnl_DSMZ_unitig_0_quiver_consensus_3909196_3908027, gnl_DSMZ_unitig_0_quiver_consensus_5785634_5786785